A KEGG organism pathway
Organism: Sphingomonas sp. FARSPH (Prokaryotes > Bacteria > Alphaproteobacteria > Sphingomonas)
Derived from the reference map by orthology, which does not show that the pathway is active here.

[Interactions and regulation (reference wiring, genes placed by orthology)]
- DM480_14835 [ptsH] activates DM480_09470 [nagE] and DM480_14830 [manXa] by phosphorylation.
- DM480_14830 [manXa] is linked to D-Mannose 6-phosphate (relation type not given).
- DM480_09470 [nagE] is linked to N-Acetyl-D-glucosamine 6-phosphate (relation type not given).
- D-Mannose is linked to DM480_14830 [manXa] (relation type not given).
- ptsP/DM480_14835 [ptsH] activates DM480_05795 [fruA] by phosphorylation.
- pfkB is linked to beta-D-Fructose 1,6-bisphosphate (relation type not given).
- N-Acetyl-D-glucosamine is linked to DM480_09470 [nagE] (relation type not given).
- Nitrogen is linked to DM480_06825 [ptsN] (relation type not given).

[Genes]
- DM480_14835: HPr family phosphocarrier protein [K02784]
- DM480_09470: PTS N-acetyl-D-glucosamine transporter [K02804; EC 2.7.1.193]
- DM480_14830: PTS fructose transporter subunit IIA [K02793; EC 2.7.1.191]
- ptsP (DM480_05805): phosphoenolpyruvate--protein phosphotransferase [K23993; EC 2.7.3.9, 2.7.1.202]
- ptsP (DM480_09465): phosphoenolpyruvate--protein phosphotransferase [K23993; EC 2.7.3.9, 2.7.1.202]
- DM480_05795: PTS fructose transporter subunit EIIBC [K02770; EC 2.7.1.202]
- pfkB (DM480_05800): 1-phosphofructokinase [K00882; EC 2.7.1.56]
- ptsP (DM480_04480): phosphoenolpyruvate--protein phosphotransferase [K08484; EC 2.7.3.9]
- DM480_06825: PTS lactose transporter subunit IIC [K02806; EC 2.7.1.-]

Name of this pathway: Phosphotransferase system (PTS) - Sphingomonas sp. FARSPH
KEGG pathway sphf02060
Class: Environmental Information Processing > Membrane transport
